One subsystem of 34073.0 (lanl/friendlyNets), a genome-scale metabolic model of Variovorax paradoxus: 140 reactions and 365 genes.
The model file names no subsystems; reactions are grouped by the subsystem or pathway that their identifiers have in BiGG, VMH, KEGG or MetaCyc, so a group may be only a fragment of its pathway.

reaction | equation | compartment | EC | gene rule | PMID
Transport of dicarboxylates, extracellular | H+ [extracellular space] + Fumarate [extracellular space] <-> Fumarate [cytosol] + H+ [cytosol] | several | 2.A.56.-.- | UKI08092.1 or UKI05486.1 or UKI07986.1 or UKI06073.1 or UKI09955.1 or UKI07216.1 or UKI08174.1 or UKI07493.1 or UKI08176.1 or UKI05973.1 or UKI04945.1 | -
hydrogenase (ubiquinone-8: 2 protons) (periplasm) | H2 [cytosol] + Ubiquinone-8 [cytosol] + 2 H+ [cytosol] -> Ubiquinol-8 [cytosol] + 2 H+ [extracellular space] | several | 1.18.99.1 | UKI05716.1 | -
Transport of succinate, extracellular | Succinate [extracellular space] + H+ [extracellular space] <-> Succinate [cytosol] + H+ [cytosol] | several | 2.A.56.-.- | UKI08092.1 or UKI05486.1 or UKI07986.1 or UKI06073.1 or UKI09955.1 or UKI07216.1 or UKI08174.1 or UKI07493.1 or UKI08176.1 or UKI05973.1 or UKI04945.1 | -
4-Hydroxybenzoate transport via proton symport | 4-Hydroxybenzoate [extracellular space] + H+ [extracellular space] <-> H+ [cytosol] + 4-Hydroxybenzoate [cytosol] | several | - | UKI06730.1 or UKI11565.1 | -
L-methionine R-oxide transport via ABC system | L-methionine R-oxide [extracellular space] + H2O [cytosol] + ATP [cytosol] -> L-methionine R-oxide [cytosol] + ADP [cytosol] + Phosphate [cytosol] + H+ [cytosol] | several | - | UKI07818.1 and UKI06157.1 and (UKI06153.1 or UKI06156.1 or UKI06159.1) | -
Lead (Pb+2) ABC transporter | Pb [cytosol] + H2O [cytosol] + ATP [cytosol] -> Pb [extracellular space] + ADP [cytosol] + Phosphate [cytosol] + H+ [cytosol] | several | - | UKI10441.1 or UKI10836.1 or UKI11157.1 or UKI10386.1 or UKI10388.1 or UKI08429.1 | -
D-xylose transport via ABC system | Xylose [extracellular space] + H2O [cytosol] + ATP [cytosol] -> Xylose [cytosol] + ADP [cytosol] + Phosphate [cytosol] + H+ [cytosol] | several | - | UKI07334.1 or UKI07335.1 or UKI07336.1 | -
arsenobetaine transport in via proton symport | ARSENOBETAINE [extracellular space] + H+ [extracellular space] <-> ARSENOBETAINE [cytosol] + H+ [cytosol] | several | - | UKI09014.1 | -
oligopeptide-transporting ATPase | L-alanylglycine [extracellular space] + H2O [cytosol] + ATP [cytosol] -> L-alanylglycine [cytosol] + ADP [cytosol] + Phosphate [cytosol] + H+ [cytosol] | several | 3.6.3.23, 3.A.1.5.- | UKI05399.1 | -
Dipeptide transport via ABC system (ala-thr) | ala-L-Thr-L [extracellular space] + H2O [cytosol] + ATP [cytosol] -> ala-L-Thr-L [cytosol] + ADP [cytosol] + Phosphate [cytosol] + H+ [cytosol] | several | 3.A.1.5.- | UKI05399.1 | -
phosphate ABC transporter permease protein | PPi [cytosol] + H+ [cytosol] -> PPi [extracellular space] + H+ [extracellular space] | several | - | UKI06256.1 or UKI10302.1 | -
Dipeptide transport via ABC system (ala-glu) | ala-L-glu-L [extracellular space] + H2O [cytosol] + ATP [cytosol] -> ala-L-glu-L [cytosol] + ADP [cytosol] + Phosphate [cytosol] + H+ [cytosol] | several | 3.A.1.5.- | UKI05399.1 | -
salicin transport via PEP:Pyr PTS | Phosphoenolpyruvate [cytosol] + Salicin [extracellular space] <-> Salicin-6P [cytosol] + Pyruvate [cytosol] | several | - | UKI07165.1 | -
D-glucosamine transport via PEP:Pyr PTS | GLUM [extracellular space] + Phosphoenolpyruvate [cytosol] <-> D-Glucosamine phosphate [cytosol] + Pyruvate [cytosol] | several | - | UKI07165.1 | -
D-fructose transport via PEP:Pyr PTS | D-Fructose [extracellular space] + Phosphoenolpyruvate [cytosol] <-> D-fructose-1-phosphate [cytosol] + Pyruvate [cytosol] | several | - | UKI07165.1 | -
mannitol transport via PEP:Pyr PTS | D-Mannitol [extracellular space] + Phosphoenolpyruvate [cytosol] <-> D-mannitol-1-phosphate [cytosol] + Pyruvate [cytosol] | several | - | UKI07165.1 | -
maltose transport via PEP:Pyr PTS | Maltose [extracellular space] + Phosphoenolpyruvate [cytosol] <-> maltose-6-phosphate [cytosol] + Pyruvate [cytosol] | several | - | UKI07165.1 | -
sucrose transport via PEP:Pyr PTS | Sucrose [extracellular space] + Phosphoenolpyruvate [cytosol] <-> 6-Phosphosucrose [cytosol] + Pyruvate [cytosol] | several | - | UKI07165.1 | -
Galactitol transport via PEP:Pyr PTS | Dulcose [extracellular space] + Phosphoenolpyruvate [cytosol] <-> Galactitol 1-phosphate [cytosol] + Pyruvate [cytosol] | several | - | UKI07165.1 | -
N-Acetyl-D-glucosamine transport via PEP:Pyr PTS | N-Acetyl-D-glucosamine [extracellular space] + Phosphoenolpyruvate [cytosol] <-> N-Acetyl-D-glucosamine 6-phosphate [cytosol] + Pyruvate [cytosol] | several | - | UKI07165.1 | -
arbutin transport via PEP:Pyr PTS | Ursin [extracellular space] + Phosphoenolpyruvate [cytosol] <-> Arbutin-6P [cytosol] + Pyruvate [cytosol] | several | - | UKI07165.1 | -
D-sorbitol transport via PEP:Pyr PTS (periplasm) | Sorbitol [extracellular space] + Phosphoenolpyruvate [cytosol] <-> Sorbitol 6-phosphate [cytosol] + Pyruvate [cytosol] | several | - | UKI07165.1 | -
D-mannose transport via PEP:Pyr PTS | D-Mannose [extracellular space] + Phosphoenolpyruvate [cytosol] <-> D-mannose-6-phosphate [cytosol] + Pyruvate [cytosol] | several | - | UKI07165.1 | -
D-glucose transport via PEP:Pyr PTS | D-Glucose [extracellular space] + Phosphoenolpyruvate [cytosol] <-> D-glucose-6-phosphate [cytosol] + Pyruvate [cytosol] | several | - | UKI07165.1 or UKI07167.1 or UKI07166.1 | -
trehalose transport via PEP:Pyr PTS | TRHL [extracellular space] + Phosphoenolpyruvate [cytosol] <-> Pyruvate [cytosol] + Trehalose 6-phosphate [cytosol] | several | - | UKI07165.1 | -
Cadmium-translocating P-type ATPase | Cd2+ [cytosol] + H2O [cytosol] + ATP [cytosol] -> Cd2+ [extracellular space] + ADP [cytosol] + Phosphate [cytosol] + H+ [cytosol] | several | 3.6.3.3, 3.6.3.46, 3.A.3.-.- | UKI10441.1 or UKI10836.1 or UKI11157.1 or UKI10386.1 or UKI10388.1 or UKI08429.1 | -
cadminum transport out via antiport | H+ [extracellular space] + K+ [extracellular space] + Cd2+ [cytosol] <-> H+ [cytosol] + K+ [cytosol] + Cd2+ [extracellular space] | several | - | UKI10844.1 or UKI10394.1 or UKI06889.1 | -
Cob(1)alamin transport via ABC system (periplasm) | Cbl [extracellular space] + H2O [cytosol] + ATP [cytosol] -> Cbl [cytosol] + ADP [cytosol] + Phosphate [cytosol] + H+ [cytosol] | several | 3.6.3.33 | UKI11418.1 or UKI11908.1 or UKI11421.1 or UKI05473.1 | -
ATP phosphohydrolase (glycerol-3-phosphate-importing) | Glycerol-3-phosphate [extracellular space] + H2O [cytosol] + ATP [cytosol] -> ADP [cytosol] + Phosphate [cytosol] + H+ [cytosol] + Glycerol-3-phosphate [cytosol] | several | 3.6.3.20, 7.6.2.j | UKI06470.1 or UKI06741.1 or UKI06469.1 or UKI06468.1 or UKI06467.1 | -
H2Ot5 | H2O [cytosol] -> H2O [extracellular space] | several | - | UKI07279.1 | -
Na+/glutamate symport | L-Glutamate [extracellular space] + Na+ [extracellular space] <-> Na+ [cytosol] + L-Glutamate [cytosol] | several | - | UKI06075.1 | -
Urea-ABC transport | Urea [extracellular space] + H2O [cytosol] + ATP [cytosol] -> Urea [cytosol] + ADP [cytosol] + Phosphate [cytosol] + H+ [cytosol] | several | - | UKI06250.1 or UKI11246.1 or UKI08568.1 or UKI08567.1 or UKI06249.1 or UKI11247.1 or UKI11245.1 or UKI06251.1 or UKI11749.1 or UKI08569.1 or UKI11741.1 or UKI11248.1 or UKI06248.1 or UKI11249.1 or UKI08566.1 or UKI06247.1 | -
NAD(P) transhydrogenase (periplasm) | NADH [cytosol] + NADP [cytosol] + 2 H+ [extracellular space] <-> NAD [cytosol] + NADPH [cytosol] + 2 H+ [cytosol] | several | 1.6.1.1 | UKI09436.1 or UKI09190.1 or UKI09192.1 or UKI09434.1 or UKI09191.1 or UKI09435.1 | -
nonpolar-amino-acid-transporting ATPase | L-Leucine [extracellular space] + H2O [cytosol] + ATP [cytosol] -> L-Leucine [cytosol] + ADP [cytosol] + Phosphate [cytosol] + H+ [cytosol] | several | 3.6.3.22 | UKI09125.1 or UKI08251.1 or UKI08314.1 or UKI08746.1 or UKI09124.1 or UKI10009.1 or UKI06816.1 or UKI08693.1 or UKI08252.1 or UKI09430.1 or UKI10097.1 or UKI08315.1 or UKI10338.1 or UKI08464.1 or UKI06814.1 or UKI11748.1 or UKI09432.1 or UKI10340.1 or UKI11807.1 or UKI10098.1 or UKI08319.1 or UKI08463.1 or UKI10099.1 or UKI08256.1 or UKI08856.1 or UKI08460.1 or UKI06763.1 or UKI10030.1 or UKI07204.1 or UKI07966.1 or UKI08582.1 or UKI10006.1 or UKI07321.1 or UKI08639.1 or UKI05944.1 or UKI09127.1 or UKI11123.1 or UKI11363.1 or UKI10489.1 or UKI09137.1 or UKI06711.1 or UKI06710.1 or UKI11122.1 or UKI08638.1 or UKI08583.1 or UKI07205.1 or UKI10490.1 or UKI07967.1 or UKI07317.1 or UKI11362.1 or UKI10339.1 or UKI05945.1 or UKI10031.1 or UKI06764.1 or UKI06815.1 or UKI09138.1 or UKI08318.1 or UKI08254.1 or UKI09123.1 or UKI09431.1 or UKI09126.1 or UKI10007.1 or UKI07519.1 or UKI08320.1 | -
oligopeptide-transporting ATPase | Cys-Gly [extracellular space] + H2O [cytosol] + ATP [cytosol] -> Cys-Gly [cytosol] + ADP [cytosol] + Phosphate [cytosol] + H+ [cytosol] | several | 3.6.3.23, 3.A.1.5.- | UKI05399.1 or UKI09165.1 or UKI09195.1 or UKI10472.1 or UKI09198.1 or UKI09197.1 or UKI09194.1 or UKI09196.1 | -
Ammonia transport via diffusion | NH3 [extracellular space] <-> NH3 [cytosol] | several | - | UKI10743.1 or UKI11759.1 or UKI09075.1 | -
arginine/ornithine antiporter (periplasm) | L-Arginine [extracellular space] + Ornithine [cytosol] <-> Ornithine [extracellular space] + L-Arginine [cytosol] | several | - | UKI05093.1 | -
nickel transport via ABC system | Ni2+ [extracellular space] + H2O [cytosol] + ATP [cytosol] -> Ni2+ [cytosol] + ADP [cytosol] + Phosphate [cytosol] + H+ [cytosol] | several | 3.6.3.24, 7.2.2.i | UKI10774.1 or UKI07650.1 or UKI08164.1 or UKI06649.1 or UKI09855.1 or UKI10552.1 or UKI05400.1 or UKI10473.1 or UKI09163.1 or UKI09988.1 or UKI07553.1 or UKI11694.1 or UKI07587.1 or UKI11623.1 or UKI12013.1 or UKI09990.1 or UKI10549.1 or UKI10776.1 or UKI10550.1 or UKI07551.1 or UKI09859.1 or UKI09166.1 or UKI07651.1 or UKI09860.1 or UKI11692.1 or UKI06652.1 or UKI05402.1 or UKI11625.1 or UKI07652.1 or UKI06651.1 or UKI09991.1 or UKI11624.1 or UKI07588.1 or UKI09858.1 or UKI06650.1 or UKI08163.1 or UKI09989.1 or UKI10551.1 or UKI11998.1 or UKI05401.1 or UKI07552.1 or UKI09164.1 or UKI10775.1 or UKI11693.1 | -
hexanesulfonate transport via ABC system | hexanesulfonate [extracellular space] + H2O [cytosol] + ATP [cytosol] -> hexanesulfonate [cytosol] + ADP [cytosol] + Phosphate [cytosol] + H+ [cytosol] | several | - | ((UKI07821.1 or UKI05053.1 or UKI11996.1) and (UKI08524.1 or UKI08523.1 or UKI07593.1 or UKI04861.1 or UKI07594.1)) or UKI05074.1 or UKI05078.1 or UKI05076.1 | -
potassium irreversible transport via proton symporter | K+ [extracellular space] + H+ [extracellular space] <-> K+ [cytosol] + H+ [cytosol] | several | 2.A.37.-.- | UKI11861.1 or UKI09223.1 | -
NMN permease (periplasm) | Nicotinamide ribonucleotide [extracellular space] <-> Nicotinamide ribonucleotide [cytosol] | several | - | UKI11922.1 | -
oligopeptide-transporting ATPase | Gly-Met [extracellular space] + H2O [cytosol] + ATP [cytosol] -> Gly-Met [cytosol] + ADP [cytosol] + Phosphate [cytosol] + H+ [cytosol] | several | 3.6.3.23, 3.A.1.5.- | UKI05399.1 | -
phosphate-transporting ATPase | Phosphate [extracellular space] + H2O [cytosol] + ATP [cytosol] -> ADP [cytosol] + 2 Phosphate [cytosol] + H+ [cytosol] | several | 3.6.3.27, 3.A.1.7.-, 7.3.2.1 | UKI05228.1 or UKI05227.1 or UKI05226.1 or UKI05734.1 or UKI10736.1 or UKI07736.1 or UKI11900.1 | -
nonpolar-amino-acid-transporting ATPase | L-Methionine [extracellular space] + H2O [cytosol] + ATP [cytosol] -> ADP [cytosol] + Phosphate [cytosol] + L-Methionine [cytosol] + H+ [cytosol] | several | 3.6.3.22 | UKI09971.1 or UKI06158.1 or (UKI07818.1 and UKI06157.1 and (UKI06153.1 or UKI06156.1 or UKI06159.1)) | -
cytochrome oxidase bo3 (ubiquinol-8: 2.5 protons) | 0.5 O2 [cytosol] + 2.5 H+ [cytosol] + Ubiquinol-8 [cytosol] -> H2O [cytosol] + 2.5 H+ [extracellular space] + Ubiquinone-8 [cytosol] | several | - | UKI06366.1 or UKI10260.1 or UKI06363.1 or (UKI09973.1 and UKI09974.1) or UKI06365.1 or UKI06364.1 or (UKI05715.1 and UKI05716.1) | -
Transport of citrate, extracellular | Citrate [extracellular space] + H+ [extracellular space] <-> Citrate [cytosol] + H+ [cytosol] | several | 2.A.1.6.- | UKI09171.1 | -
FE3t4 | fe3 [extracellular space] -> fe3 [cytosol] | several | - | UKI10273.1 and UKI10274.1 | -
ATP phosphohydrolase (polar-amino-acid-importing) | L-Histidine [extracellular space] + H2O [cytosol] + ATP [cytosol] -> ADP [cytosol] + Phosphate [cytosol] + H+ [cytosol] + L-Histidine [cytosol] | several | 3.6.3.21 | UKI11744.1 or UKI08607.1 or UKI08608.1 | -
oligopeptide-transporting ATPase | ala-L-asp-L [extracellular space] + H2O [cytosol] + ATP [cytosol] -> ala-L-asp-L [cytosol] + ADP [cytosol] + Phosphate [cytosol] + H+ [cytosol] | several | 3.6.3.23, 3.A.1.5.- | UKI05399.1 | -
ethanesulfonate transport via ABC system | ethanesulfonate [extracellular space] + H2O [cytosol] + ATP [cytosol] -> ethanesulfonate [cytosol] + ADP [cytosol] + Phosphate [cytosol] + H+ [cytosol] | several | - | ((UKI07821.1 or UKI05053.1 or UKI11996.1) and (UKI08524.1 or UKI08523.1 or UKI07593.1 or UKI04861.1 or UKI07594.1)) or UKI05074.1 or UKI05078.1 or UKI05076.1 | -
ATP phosphohydrolase (taurine-importing) | Taurine [extracellular space] + H2O [cytosol] + ATP [cytosol] -> Taurine [cytosol] + ADP [cytosol] + Phosphate [cytosol] + H+ [cytosol] | several | 3.6.3.36, 3.A.1.17.- | ((UKI07821.1 or UKI05053.1 or UKI11996.1) and (UKI08524.1 or UKI08523.1 or UKI07593.1 or UKI04861.1 or UKI07594.1)) or UKI09762.1 or UKI07645.1 or UKI09763.1 or UKI07644.1 or UKI07643.1 or UKI09764.1 | -
Gly-Phe ABC transporters | Gly-Phe [extracellular space] + H2O [cytosol] + ATP [cytosol] -> ADP [cytosol] + Phosphate [cytosol] + H+ [cytosol] + Gly-Phe [cytosol] | several | 3.A.1.5.- | UKI05399.1 | -
spermidine transport via ABC system | Spermidine [extracellular space] + H2O [cytosol] + ATP [cytosol] -> Spermidine [cytosol] + ADP [cytosol] + Phosphate [cytosol] + H+ [cytosol] | several | 3.6.3.31 | UKI07342.1 or ((UKI07344.1 or UKI06570.1) and UKI06572.1) or UKI09867.1 or UKI08122.1 | -
D-methionine transport via ABC system | D-Methionine [extracellular space] + H2O [cytosol] + ATP [cytosol] -> D-Methionine [cytosol] + ADP [cytosol] + Phosphate [cytosol] + H+ [cytosol] | several | 7.4.2.j | UKI07818.1 and UKI06157.1 and (UKI06153.1 or UKI06156.1 or UKI06159.1) | -
formate dehydrogenase (quinone-8: 2 protons) | Formate [cytosol] + 3 H+ [cytosol] + Ubiquinone-8 [cytosol] -> CO2 [cytosol] + 2 H+ [extracellular space] + Ubiquinol-8 [cytosol] | several | 1.2.2.1 | UKI06380.1 and UKI06379.1 and UKI06381.1 | -
Gly-Cys ABC transporters | Gly-Cys [extracellular space] + H2O [cytosol] + ATP [cytosol] -> ADP [cytosol] + Phosphate [cytosol] + H+ [cytosol] + Gly-Cys [cytosol] | several | 3.A.1.5.- | UKI05399.1 or UKI10470.1 or UKI10471.1 | -
putrescine transport via ABC system | Putrescine [extracellular space] + H2O [cytosol] + ATP [cytosol] -> ADP [cytosol] + Phosphate [cytosol] + H+ [cytosol] + Putrescine [cytosol] | several | 3.6.3.31 | UKI07342.1 or ((UKI07344.1 or UKI06570.1) and UKI06572.1) or UKI09867.1 or UKI08122.1 | -
Xanthine ion-coupled transport | XAN [extracellular space] + H+ [extracellular space] <-> H+ [cytosol] + XAN [cytosol] | several | 2.A.40.-.- | UKI09445.1 | -
NADH dehydrogenase (ubiquinone-8 & 3.5 protons) | NADH [cytosol] + 4.5 H+ [cytosol] + Ubiquinone-8 [cytosol] <-> NAD [cytosol] + 3.5 H+ [extracellular space] + Ubiquinol-8 [cytosol] | several | 1.6.5.3 | UKI10902.1 and UKI10911.1 and UKI10900.1 and UKI11841.1 and UKI10903.1 and UKI10905.1 and UKI10901.1 and UKI10908.1 and UKI10909.1 and UKI10912.1 and UKI10907.1 and UKI10904.1 and UKI10910.1 and UKI10906.1 | -
oligopeptide-transporting ATPase | Gly-Gln [extracellular space] + H2O [cytosol] + ATP [cytosol] -> ADP [cytosol] + Phosphate [cytosol] + H+ [cytosol] + Gly-Gln [cytosol] | several | 3.6.3.23, 3.A.1.5.- | UKI05399.1 | -
allantoin transport in via proton symport | Allantoin [extracellular space] + H+ [extracellular space] <-> H+ [cytosol] + Allantoin [cytosol] | several | - | UKI10562.1 or UKI06547.1 | -
L-arabinose transport via ABC system | L-Arabinose [extracellular space] + H2O [cytosol] + ATP [cytosol] -> L-Arabinose [cytosol] + ADP [cytosol] + Phosphate [cytosol] + H+ [cytosol] | several | - | UKI09806.1 or UKI11797.1 or UKI11798.1 | -
Heme transport via ABC system | Heme [extracellular space] + H2O [cytosol] + ATP [cytosol] -> ADP [cytosol] + Phosphate [cytosol] + Heme [cytosol] + H+ [cytosol] | several | - | UKI10155.1 | -
cytosine transport in via proton symport | Cytosine [extracellular space] + H+ [extracellular space] <-> H+ [cytosol] + Cytosine [cytosol] | several | - | UKI10562.1 or UKI06547.1 | -
ATP phosphohydrolase (polar-amino-acid-importing) | L-Aspartate [extracellular space] + H2O [cytosol] + ATP [cytosol] -> ADP [cytosol] + Phosphate [cytosol] + L-Aspartate [cytosol] + H+ [cytosol] | several | 3.6.3.21 | UKI06351.1 or UKI11780.1 or UKI10450.1 or UKI11779.1 or UKI05029.1 or UKI06349.1 or UKI06096.1 or UKI10447.1 or UKI11821.1 or UKI06350.1 or UKI10448.1 or UKI06095.1 or UKI09537.1 or UKI11891.1 or UKI10463.1 or UKI10446.1 or UKI09999.1 or UKI09536.1 or UKI09954.1 or UKI09072.1 or UKI10764.1 | -
K(+)-importing ATPase | H2O [cytosol] + ATP [cytosol] + K+ [extracellular space] -> ADP [cytosol] + Phosphate [cytosol] + H+ [cytosol] + K+ [cytosol] | several | 3.6.3.10, 3.6.3.12, 7.2.2.d | UKI07297.1 or UKI07296.1 or UKI07298.1 | -
Thiamine transporter | Thiamin [extracellular space] + H+ [extracellular space] <-> Thiamin [cytosol] + H+ [cytosol] | several | - | UKI10562.1 or UKI06547.1 | -
iron (II) transport via diffusion (extracellular to periplasm) | Fe2+ [cytosol] <-> Fe2+ [extracellular space] | several | - | UKI10276.1 or UKI10272.1 | -
monosaccharide-transporting ATPase | Thyminose [extracellular space] + H2O [cytosol] + ATP [cytosol] -> Thyminose [cytosol] + ADP [cytosol] + Phosphate [cytosol] + H+ [cytosol] | several | 3.6.3.17 | UKI11112.1 | -
Maltose-ABC transport | H2O [cytosol] + ATP [cytosol] + Maltose [extracellular space] -> ADP [cytosol] + Phosphate [cytosol] + H+ [cytosol] + Maltose [cytosol] | several | 3.6.3.18, 3.6.3.19, 3.A.1.1.- | UKI06571.1 or UKI10872.1 or UKI10073.1 or UKI10649.1 or UKI07227.1 or UKI10072.1 | -
ATP phosphohydrolase (polar-amino-acid-importing) | H2O [cytosol] + ATP [cytosol] + L-Glutamate [extracellular space] -> ADP [cytosol] + Phosphate [cytosol] + L-Glutamate [cytosol] + H+ [cytosol] | several | 3.6.3.21 | UKI06351.1 or UKI11780.1 or UKI10450.1 or UKI11779.1 or UKI05029.1 or UKI06349.1 or UKI06096.1 or UKI10447.1 or UKI11821.1 or UKI06350.1 or UKI10448.1 or UKI06095.1 or UKI09537.1 or UKI11891.1 or UKI10463.1 or UKI10446.1 or UKI09999.1 or UKI09536.1 or UKI09954.1 or UKI09072.1 or UKI10764.1 | -
Isethionate transport via ABC system | Isethionate [extracellular space] + H2O [cytosol] + ATP [cytosol] -> Isethionate [cytosol] + ADP [cytosol] + Phosphate [cytosol] + H+ [cytosol] | several | - | ((UKI07821.1 or UKI05053.1 or UKI11996.1) and (UKI08524.1 or UKI08523.1 or UKI07593.1 or UKI04861.1 or UKI07594.1)) or UKI05074.1 or UKI05078.1 or UKI05076.1 | -
butanesulfonate transport via ABC system | butanesulfonate [extracellular space] + H2O [cytosol] + ATP [cytosol] -> ADP [cytosol] + Phosphate [cytosol] + H+ [cytosol] + butanesulfonate [cytosol] | several | - | ((UKI07821.1 or UKI05053.1 or UKI11996.1) and (UKI08524.1 or UKI08523.1 or UKI07593.1 or UKI04861.1 or UKI07594.1)) or UKI05074.1 or UKI05078.1 or UKI05076.1 | -
Glycine betaine transport via ABC system | BET [extracellular space] + H2O [cytosol] + ATP [cytosol] -> BET [cytosol] + ADP [cytosol] + Phosphate [cytosol] + H+ [cytosol] | several | 3.A.1.12.- | UKI11390.1 or UKI11389.1 or UKI11388.1 | -
Glycine betaine transport via proton symport, reversible | H+ [extracellular space] + BET [extracellular space] <-> H+ [cytosol] + BET [cytosol] | several | 2.A.1.6.- | UKI09966.1 or UKI09014.1 | -
Inorganic phosphate transporter | Phosphate [cytosol] + H+ [cytosol] -> Phosphate [extracellular space] + H+ [extracellular space] | several | 2.A.20.-.- | UKI06256.1 or UKI10302.1 | -
D-galactarte transport via proton symport, reversible | D-Mucic acid [extracellular space] + H+ [extracellular space] <-> H+ [cytosol] + D-Mucic acid [cytosol] | several | 2.A.3.1.- | UKI07674.1 | -
ZN2t4 | Zn2+ [cytosol] + H+ [extracellular space] + K+ [extracellular space] <-> Zn2+ [extracellular space] + H+ [cytosol] + K+ [cytosol] | several | - | UKI10844.1 or UKI10394.1 or UKI06889.1 | -
Gly-Try ABC transporters | Gly-Tyr [extracellular space] + H2O [cytosol] + ATP [cytosol] -> ADP [cytosol] + Phosphate [cytosol] + H+ [cytosol] + Gly-Tyr [cytosol] | several | 3.A.1.5.- | UKI05399.1 | -
sulfate-transporting ATPase | Sulfate [extracellular space] + H2O [cytosol] + ATP [cytosol] -> ADP [cytosol] + Phosphate [cytosol] + Sulfate [cytosol] + H+ [cytosol] | several | 3.6.3.25 | (UKI07230.1 or UKI05044.1) and UKI05043.1 and UKI05042.1 and (UKI11894.1 or UKI05045.1) | -
sulfate transport in via proton symport | Sulfate [extracellular space] + H+ [extracellular space] <-> Sulfate [cytosol] + H+ [cytosol] | several | 2.A.53.-.- | UKI09134.1 or UKI06423.1 | -
Proton sodium antiport | H+ [cytosol] + Na+ [extracellular space] <-> H+ [extracellular space] + Na+ [cytosol] | several | - | UKI10837.1 or UKI10837.1 | -
Nitrate reductase (Menaquinol-8) (periplasm) | Nitrate [cytosol] + 2 H+ [cytosol] + Menaquinol 8 [cytosol] <-> H2O [cytosol] + 2 H+ [extracellular space] + Nitrite [cytosol] + Menaquinone 8 [cytosol] | several | - | UKI10881.1 or UKI10884.1 | -
Nitrate reductase cytochrome-c type (2 protons translocated) | Cytochrome-C-red [cytosol] + 3 H+ [extracellular space] + Nitrate [cytosol] <-> Cytochrome-C-ox [cytosol] + H2O [cytosol] + Nitrite [cytosol] | several | - | UKI10882.1 or UKI10881.1 or UKI10884.1 | -
D-glucarate transport via proton symport, reversible | D-Glucarate [extracellular space] + H+ [extracellular space] <-> H+ [cytosol] + D-Glucarate [cytosol] | several | 2.A.3.1.- | UKI07674.1 | -
phosphonate-transporting ATPase | Phosphonate [extracellular space] + H2O [cytosol] + ATP [cytosol] -> Phosphonate [cytosol] + ADP [cytosol] + Phosphate [cytosol] + H+ [cytosol] | several | 3.6.3.28, 7.3.2.2 | UKI09291.1 or UKI09289.1 or UKI09290.1 | -
manganese transport in via proton symport | Mn2+ [extracellular space] + H+ [extracellular space] -> Mn2+ [cytosol] + H+ [cytosol] | several | 2.A.55.-.- | UKI07906.1 or UKI08837.1 | -
cobalt (Co+2) transport via diffusion (extracellular to periplasm) | Co2+ [cytosol] <-> Co2+ [extracellular space] | several | - | UKI07194.1 or UKI09200.1 or UKI10801.1 | -
Nitrate reductase (Ubiquinol-8) (periplasm) | 2 H+ [cytosol] + Nitrate [cytosol] + Ubiquinol-8 [cytosol] -> H2O [cytosol] + 2 H+ [extracellular space] + Nitrite [cytosol] + Ubiquinone-8 [cytosol] | several | 1.7.99.4 | UKI10881.1 | -
L-methionine S-oxide transport via ABC system | L-Methionine S-oxide [extracellular space] + H2O [cytosol] + ATP [cytosol] -> ADP [cytosol] + Phosphate [cytosol] + H+ [cytosol] + L-Methionine S-oxide [cytosol] | several | - | UKI07818.1 and UKI06157.1 and (UKI06153.1 or UKI06156.1 or UKI06159.1) | -
chloride (Cl-1) transport via diffusion (extracellular to periplasm) | Cl- [cytosol] <-> Cl- [extracellular space] | several | - | UKI11417.1 or UKI11776.1 or UKI09155.1 or UKI11417.1 or UKI11776.1 or UKI09155.1 | -
Mercury (Hg+2) ABC transporter (periplasm) | Hg2+ [cytosol] + H2O [cytosol] + ATP [cytosol] -> Hg2+ [extracellular space] + ADP [cytosol] + Phosphate [cytosol] + H+ [cytosol] | several | - | UKI10441.1 or UKI10836.1 or UKI11157.1 or UKI10386.1 or UKI10388.1 or UKI08429.1 | -
oligopeptide-transporting ATPase | Ala-Leu [extracellular space] + H2O [cytosol] + ATP [cytosol] -> ADP [cytosol] + Phosphate [cytosol] + H+ [cytosol] + Ala-Leu [cytosol] | several | 3.6.3.23, 3.A.1.5.- | UKI05399.1 | -
D-malate transport in via proton symport | D-Malate [extracellular space] + H+ [extracellular space] <-> H+ [cytosol] + D-Malate [cytosol] | several | - | UKI08092.1 or UKI05486.1 or UKI07986.1 | -
cysteate transport via ABC system | L-Cysteate [extracellular space] + H2O [cytosol] + ATP [cytosol] -> L-Cysteate [cytosol] + ADP [cytosol] + Phosphate [cytosol] + H+ [cytosol] | several | - | (UKI07821.1 or UKI05053.1 or UKI11996.1) and (UKI08524.1 or UKI08523.1 or UKI07593.1 or UKI04861.1 or UKI07594.1) | -
oligopeptide-transporting ATPase | gly-asp-L [extracellular space] + H2O [cytosol] + ATP [cytosol] -> ADP [cytosol] + Phosphate [cytosol] + H+ [cytosol] + gly-asp-L [cytosol] | several | 3.6.3.23 | UKI05399.1 | -
Fe(III)dicitrate-ABC transport | Fe(III)dicitrate [extracellular space] + H2O [cytosol] + ATP [cytosol] -> Fe(III)dicitrate [cytosol] + ADP [cytosol] + Phosphate [cytosol] + H+ [cytosol] | several | 3.6.3.34, 7.2.2.r | UKI11422.1 | -
phosphate transport in/out via three Na+ symporter | Phosphate [extracellular space] + 3 Na+ [extracellular space] <-> Phosphate [cytosol] + 3 Na+ [cytosol] | several | 2.A.58.-.- | UKI10069.1 | -
MOPS transport via ABC system | MOPS [extracellular space] + H2O [cytosol] + ATP [cytosol] -> MOPS [cytosol] + ADP [cytosol] + Phosphate [cytosol] + H+ [cytosol] | several | - | (UKI07821.1 or UKI05053.1 or UKI11996.1) and (UKI08524.1 or UKI08523.1 or UKI07593.1 or UKI04861.1 or UKI07594.1) | -
cytochrome oxidase bd (menaquinol-8: 2 protons) (periplasm) | 0.5 O2 [cytosol] + 2 H+ [cytosol] + Menaquinol 8 [cytosol] -> H2O [cytosol] + 2 H+ [extracellular space] + Menaquinone 8 [cytosol] | several | - | UKI06363.1 or UKI06365.1 or UKI09973.1 or UKI05715.1 or UKI10260.1 or UKI06366.1 or UKI06364.1 or UKI05716.1 or UKI09974.1 | -
sulfoacetate transport via ABC system | Sulfoacetate [extracellular space] + H2O [cytosol] + ATP [cytosol] -> ADP [cytosol] + Phosphate [cytosol] + H+ [cytosol] + Sulfoacetate [cytosol] | several | - | ((UKI07821.1 or UKI05053.1 or UKI11996.1) and (UKI08524.1 or UKI08523.1 or UKI07593.1 or UKI04861.1 or UKI07594.1)) or UKI05074.1 or UKI05078.1 or UKI05076.1 | -
Dipeptide transport via ABC system (gly-pro-L) | gly-pro-L [extracellular space] + H2O [cytosol] + ATP [cytosol] -> ADP [cytosol] + Phosphate [cytosol] + H+ [cytosol] + gly-pro-L [cytosol] | several | 3.A.1.5.- | UKI05399.1 | -
cytochrome-c oxidase (H+/e- = 2) | 0.5 O2 [cytosol] + 6 H+ [cytosol] + 2 Cytochrome c2+ [cytosol] -> H2O [cytosol] + 4 H+ [extracellular space] + 2 Cytochrome c3+ [cytosol] | several | 1.9.3.1 | UKI06691.1 and (UKI10623.1 or UKI06692.1) and UKI06688.1 | -
thiosulfate transport via ABC system | H2S2O3 [extracellular space] + H2O [cytosol] + ATP [cytosol] -> ADP [cytosol] + Phosphate [cytosol] + H+ [cytosol] + H2S2O3 [cytosol] | several | 3.6.3.25, 7.3.2.d | UKI05042.1 or UKI11894.1 or UKI05045.1 | -
Gly-Leu ABC transporters | Gly-Leu [extracellular space] + H2O [cytosol] + ATP [cytosol] -> ADP [cytosol] + Phosphate [cytosol] + H+ [cytosol] + Gly-Leu [cytosol] | several | 3.A.1.5.- | UKI05399.1 | -
nonpolar-amino-acid-transporting ATPase | L-Isoleucine [extracellular space] + H2O [cytosol] + ATP [cytosol] -> ADP [cytosol] + Phosphate [cytosol] + H+ [cytosol] + L-Isoleucine [cytosol] | several | 3.6.3.22 | UKI08318.1 or UKI08254.1 or UKI09123.1 or UKI09125.1 or UKI08251.1 or UKI08314.1 or UKI08746.1 or UKI09431.1 or UKI09126.1 or UKI10007.1 or UKI07519.1 or UKI08320.1 or UKI09124.1 or UKI10009.1 or UKI06816.1 or UKI08693.1 or UKI08252.1 or UKI09430.1 or UKI10097.1 or UKI08315.1 or UKI10338.1 or UKI08464.1 or UKI06814.1 or UKI11748.1 or UKI09432.1 or UKI10340.1 or UKI11807.1 or UKI10098.1 or UKI08319.1 or UKI08463.1 or UKI10099.1 or UKI08256.1 or UKI08856.1 or UKI08460.1 | -
Biotin ABC transporter | BIOT [extracellular space] + H2O [cytosol] + ATP [cytosol] -> ADP [cytosol] + Phosphate [cytosol] + H+ [cytosol] + BIOT [cytosol] | several | - | UKI09175.1 or UKI09174.1 or UKI09173.1 | -
potassium transport out via proton antiport | H+ [extracellular space] + K+ [cytosol] <-> H+ [cytosol] + K+ [extracellular space] | several | 2.A.37.-.- | UKI06700.1 | -
Vitamin ABC transport | Vitamin B12 [extracellular space] + H2O [cytosol] + ATP [cytosol] -> Vitamin B12 [cytosol] + ADP [cytosol] + Phosphate [cytosol] + H+ [cytosol] | several | - | UKI11908.1 or UKI11421.1 or UKI05473.1 | -
Dipeptide transport via ABC system (gly-glu) | gly-glu-L [extracellular space] + H2O [cytosol] + ATP [cytosol] -> ADP [cytosol] + Phosphate [cytosol] + H+ [cytosol] + gly-glu-L [cytosol] | several | - | UKI05399.1 | -
methanesulfonate transport via ABC system | methanesulfonate [extracellular space] + H2O [cytosol] + ATP [cytosol] -> ADP [cytosol] + Phosphate [cytosol] + H+ [cytosol] + methanesulfonate [cytosol] | several | - | ((UKI07821.1 or UKI05053.1 or UKI11996.1) and (UKI08524.1 or UKI08523.1 or UKI07593.1 or UKI04861.1 or UKI07594.1)) or UKI05074.1 or UKI05078.1 or UKI05076.1 | -
oligopeptide-transporting ATPase | Ala-Gln [extracellular space] + H2O [cytosol] + ATP [cytosol] -> ADP [cytosol] + Phosphate [cytosol] + H+ [cytosol] + Ala-Gln [cytosol] | several | 3.6.3.23, 3.A.1.5.- | UKI05399.1 | -
Uracil permease | Uracil [extracellular space] + H+ [extracellular space] <-> H+ [cytosol] + Uracil [cytosol] | several | 2.A.40.-.- | UKI10562.1 or UKI06547.1 or UKI08478.1 | -
ATP phosphohydrolase (polar-amino-acid-importing) | L-Glutamine [extracellular space] + H2O [cytosol] + ATP [cytosol] -> ADP [cytosol] + Phosphate [cytosol] + L-Glutamine [cytosol] + H+ [cytosol] | several | 3.6.3.21, 7.4.2.1 | UKI05821.1 or UKI08895.1 or UKI11875.1 or UKI05969.1 or UKI11829.1 or UKI05820.1 or UKI05750.1 or UKI05822.1 or UKI06094.1 | -
Dipeptide transport via ABC system (met-ala) | met-L-ala-L [extracellular space] + H2O [cytosol] + ATP [cytosol] -> ADP [cytosol] + Phosphate [cytosol] + H+ [cytosol] + met-L-ala-L [cytosol] | several | 3.A.1.5.- | UKI05399.1 | -
nonpolar-amino-acid-transporting ATPase | L-Valine [extracellular space] + H2O [cytosol] + ATP [cytosol] -> ADP [cytosol] + Phosphate [cytosol] + H+ [cytosol] + L-Valine [cytosol] | several | 3.6.3.22 | UKI08318.1 or UKI08254.1 or UKI09123.1 or UKI09125.1 or UKI08251.1 or UKI08314.1 or UKI08746.1 or UKI09431.1 or UKI09126.1 or UKI10007.1 or UKI07519.1 or UKI08320.1 or UKI09124.1 or UKI10009.1 or UKI06816.1 or UKI08693.1 or UKI08252.1 or UKI09430.1 or UKI10097.1 or UKI08315.1 or UKI10338.1 or UKI08464.1 or UKI06814.1 or UKI11748.1 or UKI09432.1 or UKI10340.1 or UKI11807.1 or UKI10098.1 or UKI08319.1 or UKI08463.1 or UKI10099.1 or UKI08256.1 or UKI08856.1 or UKI08460.1 | -
Dipeptide transport via ABC system (gly-asn) | gly-asn-L [extracellular space] + H2O [cytosol] + ATP [cytosol] -> gly-asn-L [cytosol] + ADP [cytosol] + Phosphate [cytosol] + H+ [cytosol] | several | 3.A.1.5.- | UKI05399.1 | -
Potassium uptake | K+ [extracellular space] <-> K+ [cytosol] | several | 1.A.1.-.- | UKI06472.1 or UKI05723.1 | -
thymine transport in/out via proton symport | Thymine [extracellular space] + H+ [extracellular space] <-> H+ [cytosol] + Thymine [cytosol] | several | - | UKI08478.1 | -
oligopeptide-transporting ATPase | Ala-His [extracellular space] + H2O [cytosol] + ATP [cytosol] -> ADP [cytosol] + Phosphate [cytosol] + H+ [cytosol] + Ala-His [cytosol] | several | 3.6.3.23, 3.A.1.5.- | UKI05399.1 | -
Maltose permease MAL31 | L-Malate [extracellular space] + H+ [extracellular space] <-> H+ [cytosol] + L-Malate [cytosol] | several | 2.A.56.-.- | UKI06073.1 or UKI09955.1 | -
L-lysine transport out via proton antiport reversible | L-Lysine [cytosol] + H+ [extracellular space] <-> L-Lysine [extracellular space] + H+ [cytosol] | several | - | UKI05546.1 or UKI05375.1 or UKI09467.1 or UKI07394.1 | -
Reduced glutathione via ABC system (periplasm) | GSH [extracellular space] + H2O [cytosol] + ATP [cytosol] -> ADP [cytosol] + Phosphate [cytosol] + GSH [cytosol] + H+ [cytosol] | several | 7.4.2.i | UKI05111.1 or UKI05112.1 or UKI05114.1 or UKI05113.1 | -
2-Aminoethylphosphonate transport via ABC system | Ciliatine [extracellular space] + H2O [cytosol] + ATP [cytosol] -> ADP [cytosol] + Phosphate [cytosol] + H+ [cytosol] + Ciliatine [cytosol] | several | - | UKI09827.1 or UKI10500.1 or UKI10501.1 or UKI10502.1 | -
Adenosylcobalamin transport via ABC system (periplasm) | Calomide [extracellular space] + H2O [cytosol] + ATP [cytosol] -> ADP [cytosol] + Phosphate [cytosol] + H+ [cytosol] + Calomide [cytosol] | several | 3.6.3.33 | UKI11908.1 or UKI11421.1 or UKI05473.1 | -
D-alanyl-D-alanine (DalaDala) transport via ABC system (periplasm) | Ala-Ala [extracellular space] + H2O [cytosol] + ATP [cytosol] -> ADP [cytosol] + Phosphate [cytosol] + H+ [cytosol] + Ala-Ala [cytosol] | several | 3.6.3.23 | UKI05399.1 or UKI09165.1 or UKI09195.1 or UKI10472.1 or UKI09198.1 or UKI09197.1 or UKI09194.1 or UKI09196.1 | -
ATP phosphohydrolase (ferric-ion-transporting) | H2O [cytosol] + ATP [cytosol] + fe3 [extracellular space] -> ADP [cytosol] + Phosphate [cytosol] + H+ [cytosol] + fe3 [cytosol] | several | 3.6.3.30, 7.2.2.e | - | -
O2 transport via diffusion | O2 [extracellular space] <-> O2 [cytosol] | several | - | - | -
CO2 transporter via diffusion | CO2 [extracellular space] <-> CO2 [cytosol] | several | - | - | -
calcium transport in/out via proton antiporter | Ca2+ [extracellular space] + H+ [cytosol] -> Ca2+ [cytosol] + H+ [extracellular space] | several | 2.A.19.-.- | - | -
1,2 diacylglycerol transport via flipping (periplasm to cytoplasm, n-C18:0) | 1,2-Diacyl-sn-glycerol dioctadecanoyl [extracellular space] -> 1,2-Diacyl-sn-glycerol dioctadecanoyl [cytosol] | several | - | - | -
Copper transport via ABC system | Cu2+ [extracellular space] + H2O [cytosol] + ATP [cytosol] -> Cu2+ [cytosol] + ADP [cytosol] + Phosphate [cytosol] + H+ [cytosol] | several | - | UKI10441.1 or UKI10836.1 or UKI07762.1 or UKI10386.1 or UKI10388.1 or UKI11157.1 or UKI08429.1 | -
Copper-transporting ATPase | H2O [cytosol] + ATP [cytosol] + Cu2+ [cytosol] -> ADP [cytosol] + Phosphate [cytosol] + Cu2+ [extracellular space] + H+ [cytosol] | several | 3.6.3.-, 3.6.3.4, 3.A.3.-.- | UKI10441.1 or UKI10836.1 or UKI07762.1 or UKI10386.1 or UKI10388.1 or UKI11157.1 or UKI08429.1 | -
L-proline transport via diffusion (extracellular to periplasm) | L-Proline [cytosol] <-> L-Proline [extracellular space] | several | - | UKI09966.1 | -
nonpolar-amino-acid-transporting ATPase | H2O [cytosol] + ATP [cytosol] + L-Proline [extracellular space] -> ADP [cytosol] + Phosphate [cytosol] + H+ [cytosol] + L-Proline [cytosol] | several | 3.6.3.22 | UKI11390.1 or UKI11389.1 or UKI11388.1 | -
L-proline transport in via proton symport | H+ [extracellular space] + L-Proline [extracellular space] <-> H+ [cytosol] + L-Proline [cytosol] | several | - | UKI09966.1 | -
monosaccharide-transporting ATPase | D-Ribose [extracellular space] + H2O [cytosol] + ATP [cytosol] -> ADP [cytosol] + Phosphate [cytosol] + H+ [cytosol] + D-Ribose [cytosol] | several | 3.6.3.17 | UKI11961.1 or UKI11112.1 or UKI06844.1 or UKI06845.1 or UKI06848.1 | -
D-ribose transport out via ABC system | H2O [cytosol] + ATP [cytosol] + D-Ribose [cytosol] -> ADP [cytosol] + Phosphate [cytosol] + H+ [cytosol] + D-Ribose [extracellular space] | several | 3.A.1.2.- | UKI11112.1 | -
magnesium transport in/out via permease (no H+) | Mg [cytosol] <-> Mg [extracellular space] | several | 1.A.35.-.- | UKI07194.1 or UKI09200.1 or UKI10801.1 | -
Mg2+-importing ATPase | H2O [cytosol] + ATP [cytosol] + Mg [extracellular space] -> ADP [cytosol] + Phosphate [cytosol] + H+ [cytosol] + Mg [cytosol] | several | 3.6.3.2, 7.2.2.m | - | -

Subsystem: Transport